Phosphate and sulfur in Novosphingobium aromaticivorans DSM 12444
Subsystem of EMBL GEMs Novosphingobium aromaticivorans DSM 12444, a genome-scale metabolic model of Novosphingobium aromaticivorans DSM 12444. It holds 3 reactions and 1 gene.
The model file names no subsystems; reactions are grouped by the subsystem or pathway that their identifiers have in BiGG, VMH, KEGG or MetaCyc, so a group may be only a fragment of its pathway.

reaction | equation | compartment | EC | gene rule | PMID
FmnRD dependent monooxygenase  methanesulfonate | Methanesulfonate + O2 + Flavin mononucleotide reduced → Formaldehyde + FMN + H+ + H2O + Sulfite | cytosol | - | WP_011446085.1 | -
FMN dependent monooxygenase  hexanesulfonate | O2 + Flavin mononucleotide reduced + Hexanesulfonate → FMN + H+ + H2O + Sulfite + Hexanal | cytosol | - | WP_011446085.1 | -
FMN dependent monooxygenase  taurine | O2 + Taurine + Flavin mononucleotide reduced → FMN + H+ + H2O + Sulfite + Aminoacetaldehyde | cytosol | - | WP_011446085.1 | -